1852370.3 (emmamglass/ProbioticsAndWomensHealth): Valine, leucine and isoleucine biosynthesis
Organism: Prevotellamassilia timonensis
16 reactions and 9 genes.
The model file names no subsystems; reactions are grouped by the subsystem or pathway that their identifiers have in BiGG, VMH, KEGG or MetaCyc, so a group may be only a fragment of its pathway.
The model names genes by KEGG entries, such as alq:C7Y71_004330. These are probably homologs, not this organism's own genes.

- NAD + 3-Isopropylmalate <=> NADH + 2-isopropyl-3-oxosuccinate + H+ in the cytosol. (2R,3S)-3-isopropylmalate:NAD+ oxidoreductase (EC 1.1.1.85), encoded by alq:C7Y71_004330.
- NADP + 2,3-Dihydroxy-isovalerate <=> NADPH + H+ + 2-Oxo-3-hydroxyisovalerate in the cytosol. (R)-2,3-Dihydroxy-3-methylbutanoate:NADP+ oxidoreductase (EC 1.1.1.86), encoded by alq:C7Y71_010915.
- (2S)-2-hydroxy-2-methyl-3-oxobutanoate <=> 2-Oxo-3-hydroxyisovalerate in the cytosol. (S)-2-Acetolactate methylmutase (EC 1.1.1.86, 5.4.99.3), encoded by alq:C7Y71_010915.
- 2,3-Dihydroxy-3-methylvalerate + NADP <=> NADPH + H+ + (R)-3-Hydroxy-3-methyl-2-oxopentanoate in the cytosol. (R)-2,3-Dihydroxy-3-methylpentanoate:NADP+ oxidoreductase (EC 1.1.1.86), encoded by alq:C7Y71_010915.
- 2-Aceto-2-hydroxybutanoate <=> (R)-3-Hydroxy-3-methyl-2-oxopentanoate in the cytosol. (S)-2-Aceto-2-hydroxybutanoate:NADP+ oxidoreductase (isomerizing) (EC 1.1.1.86, 5.4.99.3), encoded by alq:C7Y71_010915.
- D-Citramalate <=> H2O + Citraconate in the cytosol. (R)-2-Methylmalate Hydro-Lyase (EC 4.2.1.35), encoded by alq:C7Y71_004305 or alq:C7Y71_004320.
- Citraconate + H2O <=> D-erythro-3-Methylmalate in the cytosol. 2-methylmaleate hydratase, encoded by alq:C7Y71_004305 or alq:C7Y71_004320.
- D-erythro-3-Methylmalate + NAD => CO2 + 2-Oxobutyrate + NADH in the cytosol. (2R,3S)-3-methylmalate:NAD+ oxidoreductase (EC 1.1.1.85), encoded by alq:C7Y71_004330.
- Pyruvate + H+ + 2-Oxobutyrate <=> CO2 + 2-Aceto-2-hydroxybutanoate in the cytosol. Acetolactate Synthase (EC 2.2.1.6), encoded by alq:C7Y71_010905 or alq:C7Y71_010910.
- 3-Isopropylmalate <=> H2O + 2-Isopropylmaleate in the cytosol. Isopropylmalate Isomerase (EC 4.2.1.33), encoded by alq:C7Y71_004305 or alq:C7Y71_004320.
- 2-Isopropylmalate <=> 2-Isopropylmaleate + H2O in the cytosol. Isopropylmalate Isomerase (EC 4.2.1.33), encoded by alq:C7Y71_004305 or alq:C7Y71_004320.
- 2 Pyruvate + H+ => CO2 + (2S)-2-hydroxy-2-methyl-3-oxobutanoate in the cytosol. (S)-2-acetolactate pyruvate-lyase (carboxylating) (EC 2.2.1.6, 4.1.3.18), encoded by alq:C7Y71_010905 or alq:C7Y71_010910.
- (2S)-2-hydroxy-2-methyl-3-oxobutanoate + NADPH + H+ <=> (2R)-2,3-dihydroxy-3-methylbutanoate + NADP in the cytosol. (R)-2,3-Dihydroxy-3-methylbutanoate:NADP+ oxidoreductase (isomerizing) (EC 1.1.1.86), encoded by alq:C7Y71_010915.
- (2R)-2,3-dihydroxy-3-methylbutanoate => H2O + 3-Methyl-2-oxobutanoate in the cytosol. (R)-2,3-Dihydroxy-3-methylbutanoate hydro-lyase (EC 4.2.1.9), encoded by alq:C7Y71_010900.
- 3-Methyl-2-oxobutanoate + H2O + Acetyl-CoA => CoA + H+ + 2-Isopropylmalate in the cytosol. 2-Isopropylmalate Synthase (EC 2.3.3.13, 4.1.3.12), encoded by cbe:Cbei_2175 or alq:C7Y71_004295.
- 2,3-Dihydroxy-3-methylvalerate => H2O + 3MOP in the cytosol. Dihydroxy-Acid Dehydratase (EC 4.2.1.9), encoded by alq:C7Y71_010900.